Pyruvate metabolism in Clostridiales bacterium RUG303 & RUG439 & RUG453 / Firmicutes bacterium CAG:129 (metagenomic species pangenome msp_0777)
Subsystem of Gut microbiome atlas model msp_0777, a genome-scale metabolic model of Clostridiales bacterium RUG303 & RUG439 & RUG453 / Firmicutes bacterium CAG:129 (metagenomic species pangenome msp_0777). It holds 8 reactions.
The model file names no subsystems; reactions are grouped by the subsystem or pathway that their identifiers have in BiGG, VMH, KEGG or MetaCyc, so a group may be only a fragment of its pathway.

1. ATP:pyruvate,orthophosphate phosphotransferase, EC 2.7.9.1
   PPi + AMP + Phosphoenolpyruvate => ATP + Phosphate + Pyruvate + H+  (cytosol)

2. Acetyl-CoA:formate C-acetyltransferase, EC 2.3.1.54
   CoA + Pyruvate => Acetyl-CoA + Formate  (cytosol)

3. (S)-Malate:NADP+ oxidoreductase(oxaloacetate-decarboxylating), EC 1.1.1.38, 1.1.1.39, 1.1.1.40, 4.1.1.3
   NAD + L-Malate <=> NADH + CO2 + Pyruvate  (cytosol)

4. (S)-Malate:NADP+ oxidoreductase(oxaloacetate-decarboxylating), EC 1.1.1.38, 1.1.1.39, 1.1.1.40, 4.1.1.3
   NADP + L-Malate <=> NADPH + CO2 + Pyruvate  (cytosol)

5. Oxaloacetate carboxy-lyase, EC 4.1.1.3
   Oxaloacetate + H+ => CO2 + Pyruvate  (cytosol)

6. S-(2-Hydroxyacyl)glutathione hydrolase, EC 3.1.2.6
   H2O + (R)-S-Lactoylglutathione => GSH + H+ + D-Lactate  (cytosol)

7. NTP:pyruvate O2-phosphotransferase, EC 2.7.1.40
   Phosphoenolpyruvate + NDP => Pyruvate + NTP  (cytosol)

8. (R)-Lactaldehyde:NAD+ oxidoreductase, EC 1.1.1.78, 1.1.1.79, 1.1.1.21
   NADH + H+ + 2-Oxopropanal => NAD + D-Lactaldehyde  (cytosol)